One subsystem of AGORA2 Streptococcus pneumoniae SPN7465, a genome-scale metabolic model of Streptococcus pneumoniae SPN7465, version 2.01: 21 reactions and 1 gene.

reaction | equation | compartment | EC | gene rule | PMID
oxidoreductase | 2-Octaprenyl-3-methyl-6-methoxy-1,4-benzoquinone + NADPH + O2 => H2O + NADP+ + 2-Octaprenyl-3-methyl-5-hydroxy-6-methoxy-1,4-benzoquinone | cytosol | 1.14.13.- | - | -
3-demethylubiquinone-9 3-o-methyltransferase | S-Adenosyl-L-methionine + 2-Octaprenyl-3-methyl-5-hydroxy-6-methoxy-1,4-benzoquinone <=> S-Adenosyl-L-homocysteine + Ubiquinone-8 | cytosol | 2.1.1.64 | - | -
S-adenosylmethione:2-demthylmenaquinone methyltransferase (menaquinone 7), reversed | S-Adenosyl-L-homocysteine + H+ + Menaquinone 7 => 2-Demethylmenaquinone 7 + S-Adenosyl-L-methionine | cytosol | 2.1.1.163 | - | -
1,4-dihydroxy-2-naphthoate polyprenyltransferase | 2-Demethylmenaquinone 7 + CO2 + NADH + Diphosphate => 1,4-Dihydroxy-2-naphthoate + all-trans-Heptaprenyl diphosphate + NAD+ | cytosol | 2.5.1.74 | - | -
1,4-dihydroxy-2-naphthoate octaprenyltransferase | 1,4-Dihydroxy-2-naphthoate + H+ + all-trans-Octaprenyl diphosphate => 2-Demethylmenaquinol 8 + CO2 + Diphosphate | cytosol | 2.5.1.74 | - | -
S-adenosylmethione:2-demthylmenaquinone methyltransferase (menaquinone 8) | 2-Demethylmenaquinone 8 + S-Adenosyl-L-methionine <=> S-Adenosyl-L-homocysteine + H+ + Menaquinone 8 | cytosol | - | 869313.3.1741.peg | -
3-Dimethylubiquinonol 3-methyltransferase | 2-Octaprenyl-3-methyl-5-hydroxy-6-methoxy-1,4-benzoquinol + S-Adenosyl-L-methionine => S-Adenosyl-L-homocysteine + H+ + Ubiquinol-8 | cytosol | 2.1.1.64 | - | -
2-octaprenyl-6-hydroxyphenol methylase | 2-Octaprenyl-6-hydroxyphenol + S-Adenosyl-L-methionine => 2-Octaprenyl-6-methoxyphenol + S-Adenosyl-L-homocysteine + H+ | cytosol | 2.1.1.222, 2.1.1.64 | - | -
2-octaprenyl-6-methoxyphenol hydroxylase | 2-Octaprenyl-6-methoxyphenol + O2 => 2-Octaprenyl-6-methoxy-1,4-benzoquinone + H2O | cytosol | 1.14.13.- | - | -
2-octaprenyl-6-methoxyphenol hydroxylase (anaerobic) | 2-Octaprenyl-6-methoxyphenol + 2 ATP + 3 H2O + NAD+ => 2-Octaprenyl-6-methoxy-1,4-benzoquinol + 2 ADP + 3 H+ + NADH + 2 phosphate | cytosol | 1.14.13.- | - | -
2-Octaprenyl-6-methoxy-benzoquinol methylase | 2-Octaprenyl-6-methoxy-1,4-benzoquinol + S-Adenosyl-L-methionine => 2-Octaprenyl-3-methyl-6-methoxy- 1,4-benzoquinol + S-Adenosyl-L-homocysteine + H+ | cytosol | 2.1.1.201 | - | -
2-Octaprenyl-3-methyl-6-methoxy-1,4-benzoquinol hydroxylase (anaerobic) | 2-Octaprenyl-3-methyl-6-methoxy- 1,4-benzoquinol + 2 ATP + 3 H2O + NAD+ => 2-Octaprenyl-3-methyl-5-hydroxy-6-methoxy-1,4-benzoquinol + 2 ADP + 3 H+ + NADH + 2 phosphate | cytosol | 1.14.13.- | - | -
Chorismate pyruvate lyase | chorismate => 4-hydroxybenzoate + Pyruvate | cytosol | 4.1.3.40 | - | -
Hydroxybenzoate octaprenyltransferase | 4-hydroxybenzoate + all-trans-Octaprenyl diphosphate => 3-Octaprenyl-4-hydroxybenzoate + Diphosphate | cytosol | 2.5.1.39 | - | -
Octaprenyl-hydroxybenzoate decarboxylase | 3-Octaprenyl-4-hydroxybenzoate + H+ => 2-Octaprenylphenol + CO2 | cytosol | 4.1.1.- | - | -
2-Octaprenylphenol hydroxylase (anaerobic) | 2-Octaprenylphenol + 2 ATP + 3 H2O + NAD+ => 2-Octaprenyl-6-hydroxyphenol + 2 ADP + 3 H+ + NADH + 2 phosphate | cytosol | - | - | -
2 succinyl 6 hydroxy 2 4 cyclohexadiene 1 carboxylate synthase | 2-Oxoglutarate + H+ + Isochorismate <=> 2-Succinyl-6-hydroxy-2,4-cyclohexadiene-1-carboxylate + CO2 + Pyruvate | cytosol | 4.2.99.20, 2.2.1.9 | - | -
O-succinylbenzoate-CoA synthase | 2-Succinyl-6-hydroxy-2,4-cyclohexadiene-1-carboxylate => H2O + o-Succinylbenzoate | cytosol | 4.2.1.- | - | -
o-succinylbenzoate-CoA ligase | ATP + CoA + o-Succinylbenzoate => AMP + Diphosphate + O-Succinylbenzoyl-CoA | cytosol | 6.2.1.26 | - | -
naphthoate synthase | O-Succinylbenzoyl-CoA => CoA + 1,4-Dihydroxy-2-naphthoate | cytosol | 4.1.3.36 | - | -
isochorismate synthase | chorismate <=> Isochorismate | cytosol | 5.4.99.6 | - | -

Subsystem: Ubiquinone and other terpenoid-quinone biosynthesis